One subsystem of The Consensus Genome-Scale Metabolic Model of Yeast (ModelSEED/ModelSEEDDatabase), a genome-scale metabolic model of an organism or community that the file does not name: 12 reactions and 12 genes.

reaction | equation | compartment | EC | gene rule | PMID
3,4-dihydroxy-2-butanone-4-phosphate synthase | D-ribulose 5-phosphate -> 2-hydroxy-3-oxobutyl phosphate + formate + H+ | cytoplasm | 4.1.99.12 | COBRAProtein226 [RIB3] | 12595523
riboflavin synthase | 2-hydroxy-3-oxobutyl phosphate + 5-amino-6-(D-ribitylamino)uracil -> 6,7-dimethyl-8-(1-D-ribityl)lumazine + 2 H2O + phosphate | cytoplasm | 2.5.1.78 | COBRAProtein783 [RIB4] | -
riboflavin synthase | 2 6,7-dimethyl-8-(1-D-ribityl)lumazine -> 5-amino-6-(D-ribitylamino)uracil + riboflavin | cytoplasm | 2.5.1.9 | COBRAProtein88 [RIB5] | -
riboflavin kinase | ATP + riboflavin -> ADP + FMN + H+ | cytoplasm | 2.7.1.26 | COBRAProtein187 [FMN1] | -
FMN adenylyltransferase | ATP + FMN + H+ -> diphosphate + FAD | cytoplasm | 2.7.7.2 | COBRAProtein128 [FAD1] | -
acid phosphatase (secreted) | FMN + H2O -> phosphate + riboflavin | extracellular | 3.1.3.2 | COBRAProtein57 [PHO5] or COBRAProtein18 [PHO11] or COBRAProtein56 [PHO3] or COBRAProtein910 [PHO12] | 13405892
GTP cyclohydrolase II | GTP + 3 H2O -> 2,5-diamino-4-hydroxy-6-(5-phosphoribosylamino)pyrimidine + diphosphate + formate + 2 H+ | cytoplasm | 3.5.4.25 | COBRAProtein23 [RIB1] | -
2,5-diamino-6-ribosylamino-4(3H)-pyrimidinone 5'-phosphate reductase (NADPH) | 2,5-diamino-4-hydroxy-6-(5-phosphoribosylamino)pyrimidine + H+ + NADPH -> 2,5-diamino-6-(5-phosphono)ribitylamino-4(3H)-pyrimidinone + NADP(+) | cytoplasm | 1.1.1.302 | COBRAProtein68 [RIB7] | 9068650
2,5-diamino-6-ribitylamino-4(3H)-pyrimidinone 5'-phosphate deaminase | 2,5-diamino-6-(5-phosphono)ribitylamino-4(3H)-pyrimidinone + H+ + H2O -> 5-amino-6-(5-phosphoribitylamino)uracil + ammonium | cytoplasm | 3.5.4.26, 5.4.99.28 | COBRAProtein774 [RIB2] | 9068650
riboflavin kinase | ATP + riboflavin -> ADP + FMN + H+ | mitochondrion | 2.7.1.26 | COBRAProtein187 [FMN1] | -
thiamin diphosphatase | 2 H2O + TDP -> H+ + 2 phosphate + thiamine | extracellular | 3.1.3.2 | COBRAProtein56 [PHO3] | -
thiamin phosphatase | H2O + TMP -> phosphate + thiamine | extracellular | 3.1.3.2 | COBRAProtein56 [PHO3] | -

Subsystem: Riboflavin metabolism